Nucleotide salvage pathway in Rhodococcus equi ATCC 33707
Subsystem of AGORA2 Rhodococcus equi ATCC 33707, a genome-scale metabolic model of Rhodococcus equi ATCC 33707, version 2.01. It holds 4 reactions and 4 genes.

1. Adenine Phosphoribosyltransferase, EC 2.4.2.7, 2.4.2.8
   Adenine + 5-Phospho-alpha-D-ribose 1-diphosphate → AMP + Diphosphate  (cytosol)
   Genes: g.26854.CDS.99

2. Guanine Phosphoribosyltransferase, EC 2.4.2.22, 2.4.2.7, 2.4.2.8
   Guanine + 5-Phospho-alpha-D-ribose 1-diphosphate → GMP + Diphosphate  (cytosol)
   Genes: g.26854.CDS.2287

3. Hypoxanthine Phosphoribosyltransferase (Hypoxanthine), EC 2.4.2.8
   Hypoxanthine + 5-Phospho-alpha-D-ribose 1-diphosphate → IMP + Diphosphate  (cytosol)
   Genes: g.26854.CDS.2287

4. uracil phosphoribosyltransferase, EC 2.4.2.9
   5-Phospho-alpha-D-ribose 1-diphosphate + uracil → Diphosphate + UMP  (cytosol)
   Genes: (g.26854.CDS.796) and (g.26854.CDS.3684 or g.26854.CDS.796)